Metabolite Repair in an organism or community that the file does not name
Subsystem of CS_bin_19_pep (JianfengLiu1/Biohydrogen_GEMs_iMeta), a genome-scale metabolic model of an organism or community that the file does not name. It holds 8 reactions and 2 genes.
The model file names no subsystems; reactions are grouped by the subsystem or pathway that their identifiers have in BiGG, VMH, KEGG or MetaCyc, so a group may be only a fragment of its pathway.

- H2O + NADH → (R)-NADHX in the cytosol. NADH hydratase, encoded by CS_bin_19_GM000466 (can also be spontaneous).
- Adenosine 5'-(3-{5-[(2S)-5-carbamoyl-2-hydroxy-3,4-dihydropyridin-1-yl]-5-deoxy-?-D-ribofuranosyl} dihydrogen diphosphate) ⇌ (R)-NADHX in the cytosol. NADHX epimerase, encoded by CS_bin_19_GM000724.
- H2O + NADH → Adenosine 5'-(3-{5-[(2S)-5-carbamoyl-2-hydroxy-3,4-dihydropyridin-1-yl]-5-deoxy-?-D-ribofuranosyl} dihydrogen diphosphate) in the cytosol. NADH hydratase, encoded by CS_bin_19_GM000466 (can also be spontaneous).
- ADP + Adenosine 5'-(3-{5-[(2S)-5-carbamoyl-2-hydroxy-3,4-dihydropyridin-1-yl]-5-deoxy-?-D-ribofuranosyl} dihydrogen diphosphate) → AMP + H+ + NADH + Phosphate in the cytosol. NADHX dehydratase, encoded by CS_bin_19_GM000724.
- H2O + NADPH → (R)-NADPHX in the cytosol. NADPH hydratase, encoded by CS_bin_19_GM000466 (can also be spontaneous).
- (R)-NADPHX ⇌ (S)-NADPHX in the cytosol. NADPHX epimerase, encoded by CS_bin_19_GM000724.
- ADP + (S)-NADPHX → AMP + H+ + NADPH + Phosphate in the cytosol. NADPHX dehydratase, encoded by CS_bin_19_GM000724.
- H2O + NADPH → (S)-NADPHX in the cytosol. NADPH hydratase, encoded by CS_bin_19_GM000466 (can also be spontaneous).